Pathway: Propanoate metabolism - Coxiella endosymbiont of Amblyomma americanum
KEGG pathway cea00640
Organism: Coxiella endosymbiont of Amblyomma americanum (Prokaryotes > Bacteria > other Gammaproteobacteria > Coxiella)
Genes are placed on KEGG's reference pathway by orthology. The organism may not use every step.
Class: Metabolism > Carbohydrate metabolism

Reactions
* (Z)-But-2-ene-1,2,3-tricarboxylate <=> (2S,3R)-3-Hydroxybutane-1,2,3-tricarboxylate. (2S,3R)-3-Hydroxybutane-1,2,3-tricarboxylate <=> (Z)-But-2-ene-1,2,3-tricarboxylate + H2O (R04425, EC 4.2.1.99). Catalysed by aconitate hydratase A / 2-methylisocitrate dehydratase: Z664_00365.
* Thiamin diphosphate + 2-Oxobutanoate => 2-(alpha-Hydroxypropyl)thiamine diphosphate. 2-Oxobutanoate + Thiamin diphosphate <=> 2-(alpha-Hydroxypropyl)thiamine diphosphate + CO2 (R10996, EC 1.2.4.4). Catalysed by 2-oxoisovalerate dehydrogenase E1 component subunit alpha: Z664_00965; 2-oxoisovalerate dehydrogenase E1 component subunit beta: Z664_00960.
* 2-(alpha-Hydroxypropyl)thiamine diphosphate + Enzyme N6-(lipoyl)lysine <=> Enzyme N6-(S-propyldihydrolipoyl)lysine + Thiamin diphosphate (R10997, EC 1.2.4.4). Catalysed by 2-oxoisovalerate dehydrogenase E1 component subunit alpha: Z664_00965; 2-oxoisovalerate dehydrogenase E1 component subunit beta: Z664_00960.
* Enzyme N6-(S-propyldihydrolipoyl)lysine => Enzyme N6-(dihydrolipoyl)lysine + Propanoyl-CoA. Propanoyl-CoA + Enzyme N6-(dihydrolipoyl)lysine <=> CoA + Enzyme N6-(S-propyldihydrolipoyl)lysine (R10998, EC 2.3.1.168). Catalysed by 2-oxoisovalerate dehydrogenase E2 component (dihydrolipoyl transacylase): Z664_00955.
* Acetyl-CoA => Malonyl-CoA. ATP + Acetyl-CoA + HCO3- <=> ADP + Orthophosphate + Malonyl-CoA (R00742, EC 6.4.1.2). Catalysed by acetyl-CoA carboxylase, biotin carboxylase subunit: Z664_00355; acetyl-CoA carboxylase carboxyl transferase subunit alpha: Z664_00570; acetyl-CoA carboxylase carboxyl transferase subunit beta: Z664_02410; acetyl-CoA carboxylase biotin carboxyl carrier protein: Z664_00360.
* Succinate <=> Succinyl-CoA. ATP + Succinate + CoA <=> ADP + Orthophosphate + Succinyl-CoA (R00405, EC 6.2.1.5). Catalysed by succinyl-CoA synthetase alpha subunit: Z664_00850; succinyl-CoA synthetase beta subunit: sucC (Z664_00845).
